One subsystem of SRR9220240.asm1 (Gibbons-Lab/2021_microbiome_course_data), a genome-scale metabolic model of an organism or community that the file does not name: 161 reactions and 187 genes.
The model file names no subsystems; reactions are grouped by the subsystem or pathway that their identifiers have in BiGG, VMH, KEGG or MetaCyc, so a group may be only a fragment of its pathway.

- 4-aminobenzoyl-glutamate + H2O <=> 4-Aminobenzoate + L-Glutamate in the cytosol. P-aminobenzoyl-glutamate hydrolase, encoded by k141_345_163 and k141_345_164.
- 4-Aminobenzoate + 6-hydroxymethyl-dihydropterin pyrophosphate => Dihydropteroate + Diphosphate in the cytosol. Dihydropteroate synthase (EC 2.5.1.15), encoded by k141_1856_91.
- ATP + Dihydropteroate + L-Glutamate => ADP + 7,8-Dihydrofolate + H+ + Phosphate in the cytosol. Dihydrofolate synthase (EC 6.3.2.12, 6.3.2.17), encoded by k141_1183_68.
- 7,8-Dihydrofolate + H+ + NADPH <=> NADP+ + 5,6,7,8-Tetrahydrofolate in the cytosol. Dihydrofolate reductase (EC 1.5.1.3), encoded by k141_1250_170 or k141_1278_75 or k141_1856_91 or k141_2010_19 or k141_505_363.
- ATP + L-Cysteine + L-Glutamate => ADP + Gamma-L-Glutamyl-L-cysteine + H+ + Phosphate in the cytosol. Gamma-glutamylcysteine synthetase (EC 6.3.2.2), encoded by k141_1250_34.
- ATP + Gamma-L-Glutamyl-L-cysteine + Glycine => ADP + Reduced glutathione + H+ + Phosphate in the cytosol. Glutathione synthetase (EC 6.3.2.3), encoded by k141_1250_312.
- Formaldehyde + Reduced glutathione <=> Hydroxymethylglutathione in the cytosol. Formaldehyde glutathione ligase (spontaneous) (EC 4.4.1.22), spontaneous (no gene).
- Hydroxymethylglutathione + NAD+ <=> S-Formylglutathione + H+ + NADH in the cytosol. Formaldehyde dehydrogenase (EC 1.1.1.284), encoded by k141_2020_185.
- S-Formylglutathione + H2O => Formate + Reduced glutathione + H+ in the cytosol. S-Formylglutathione hydralase (EC 3.1.2.12), encoded by k141_1087_97 or k141_2020_186.
- Oxidized glutathione + H+ + NADPH <=> 2 Reduced glutathione + NADP+ in the cytosol. Glutathione oxidoreductase (EC 1.8.1.7), encoded by k141_1086_123 or k141_409_83 or k141_929_32 or (k141_1820_2 and k141_929_32).
- ATP + L-Glutamate + TRNA (Glu) => AMP + L-Glutamyl-tRNA(Glu) + Diphosphate in the cytosol. Glutamyl-tRNA synthetase (EC 6.1.1.17, 6.1.1.24), encoded by k141_1086_63 or k141_1183_1.
- L-Glutamyl-tRNA(Glu) + H+ + NADPH => L-Glutamate 1-semialdehyde + NADP+ + TRNA (Glu) in the cytosol. Glutamyl-tRNA reductase (EC 1.2.1.70), encoded by k141_345_47.
- L-Glutamate 1-semialdehyde <=> 5-Amino-4-oxopentanoate in the cytosol. Glutamate-1-semialdehyde aminotransferase (EC 5.4.3.8), encoded by k141_1278_177.
- 2 5-Amino-4-oxopentanoate => 2 H2O + H+ + Porphobilinogen in the cytosol. Porphobilinogen synthase (EC 4.2.1.24), encoded by k141_2020_176.
- H2O + 4 Porphobilinogen => Hydroxymethylbilane + 4 Ammonium in the cytosol. Hydroxymethylbilane synthase (EC 2.5.1.61, 4.3.1.8), encoded by k141_215_6.
- Hydroxymethylbilane => H2O + Uroporphyrinogen III in the cytosol. Uroporphyrinogen-III synthase (EC 4.2.1.75), encoded by k141_215_5 or k141_929_165.
- 2 S-Adenosyl-L-methionine + Uroporphyrinogen III => 2 S-Adenosyl-L-homocysteine + Dihydrosirohydrochlorin + H+ in the cytosol. Uroporphyrinogen methyltransferase (EC 2.1.1.107), encoded by k141_215_4 or k141_929_165.
- Dihydrosirohydrochlorin + NAD+ => H+ + NADH + Sirohydrochlorin in the cytosol. Sirohydrochlorin dehydrogenase (NAD) (EC 1.3.1.76), encoded by k141_929_165.
- Fe2+ + Sirohydrochlorin => 3 H+ + Siroheme in the cytosol. Sirohydrochlorin ferrochelatase (EC 4.99.1.4), encoded by k141_929_165.
- 4 H+ + Uroporphyrinogen III => 4 CO2 + Coproporphyrinogen III in the cytosol. Uroporphyrinogen decarboxylase (uroporphyrinogen III) (EC 4.1.1.37), encoded by k141_1242_10.
- Coproporphyrinogen III + 2 H+ + O2 => 2 CO2 + 2 H2O + Protoporphyrinogen IX in the cytosol. Coproporphyrinogen oxidase (O2 required) (EC 1.3.3.3), encoded by k141_1250_320 or k141_2010_29 or (k141_1250_320 and k141_1900_8).
- 1.5 O2 + Protoporphyrinogen IX => 3 H2O + Protoporphyrin in the cytosol. Protoporphyrinogen oxidase (aerobic) (EC 1.3.3.4), encoded by k141_215_55 or k141_345_49.
- Fe2+ + Protoporphyrin => 2 H+ + Protoheme in the cytosol. Ferrochelatase (EC 4.99.1.1), encoded by k141_2010_24 or k141_2020_72 or k141_412_3.
- Farnesyl diphosphate + H2O + Protoheme => Heme O C49H56FeN4O5 + Diphosphate in the cytosol. Heme O synthase (EC 2.5.1.-), encoded by k141_2020_118.
- 3 Fumarate + Protoporphyrinogen IX => Protoporphyrin + 3 Succinate in the cytosol. Protoporphyrinogen oxidase (anaerobic) (EC 1.3.3.4), encoded by k141_215_55.
- 2 S-Adenosyl-L-methionine + Coproporphyrinogen III => 2 CO2 + 2 5'-Deoxyadenosine + 2 L-Methionine + Protoporphyrinogen IX in the cytosol. Oxygen Independent coproporphyrinogen-III oxidase (EC 1.3.98.3, 1.3.99.22), encoded by k141_1250_320 or k141_1900_8.
- 5'-Deoxyadenosine + H2O => 5'-deoxyribose + Adenine in the cytosol. 5'-deoxyadenosine nuclosidase, encoded by k141_1278_182.
- L-Glutamate + 2-Oxo-3-hydroxy-4-phosphobutanoate <=> 2-Oxoglutarate + O-Phospho-4-hydroxy-L-threonine in the cytosol. O-Phospho-4-hydroxy-L-threonine:2-oxoglutarate aminotransferase (EC 2.6.1.52), encoded by k141_1497_40.
- 2-Oxoglutarate + H+ + Thiamine diphosphate => CO2 + Succinate semialdehyde-thiamin diphosphate anion in the cytosol. 2-oxoglutarate decarboxylase (EC 4.1.1.71), encoded by k141_1183_116.
- Isochorismate + Succinate semialdehyde-thiamin diphosphate anion => 2-Succinyl-6-hydroxy-2,4-cyclohexadiene-1-carboxylate + Pyruvate + Thiamine diphosphate in the cytosol. 2-succinyl-6-hydroxy-2,4-cyclohexadiene 1-carboxylate synthase, encoded by k141_1183_116.
- 2-Succinyl-6-hydroxy-2,4-cyclohexadiene-1-carboxylate => H2O + O-Succinylbenzoate in the cytosol. O-succinylbenzoate-CoA synthase (EC 4.2.1.113), encoded by k141_1183_119.
- ATP + CoA + O-Succinylbenzoate => AMP + Diphosphate + O-Succinylbenzoyl-CoA in the cytosol. O-succinylbenzoate-CoA ligase (EC 6.2.1.26), encoded by k141_1183_120 or k141_1278_64.
- H+ + O-Succinylbenzoyl-CoA => 1,4-dihydroxy-2-napthoyl-CoA + H2O in the cytosol. 1,4-dihydroxy-2-napthoyl-CoA synthase, encoded by k141_1183_118.
- 1,4-dihydroxy-2-napthoyl-CoA + H2O => CoA + 1,4-Dihydroxy-2-naphthoate + H+ in the cytosol. 1,4-dihydroxy-2-napthoyl-CoA thioesterase, encoded by k141_1086_7 or k141_505_283.
- 1,4-Dihydroxy-2-naphthoate + All-trans-Octaprenyl diphosphate => 2-Demethylmenaquinone 8 + CO2 + H+ + Diphosphate in the cytosol. 1,4-dihydroxy-2-naphthoate octaprenyltransferase, encoded by k141_934_35.
- 2-Demethylmenaquinone 8 + S-Adenosyl-L-methionine => S-Adenosyl-L-homocysteine + H+ + Menaquinone 8 in the cytosol. S-adenosylmethione:2-demethylmenaquinone methyltransferase, encoded by k141_215_40.
- L-Aspartate + Menaquinone 8 => H+ + Iminoaspartate + Menaquinol 8 in the cytosol. L-aspartate oxidase, encoded by k141_2010_180.
- Dihydroxyacetone phosphate + Iminoaspartate => 2 H2O + Phosphate + Quinolinate in the cytosol. Quinolinate synthase (EC 2.5.1.72), encoded by k141_494_108.
- 2 H+ + 5-Phospho-alpha-D-ribose 1-diphosphate + Quinolinate => CO2 + Nicotinate D-ribonucleotide + Diphosphate in the cytosol. Nicotinate-nucleotide diphosphorylase (carboxylating) (EC 2.4.2.19), encoded by k141_1278_132.
- 1,4-Dihydroxy-2-naphthoate + H+ + All-trans-Octaprenyl diphosphate => 2-Demethylmenaquinol 8 + CO2 + Diphosphate in the cytosol. 1,4-dihydroxy-2-naphthoate octaprenyltransferase (EC 2.5.1.74), encoded by k141_1250_83 or k141_1285_63.
- 2-Demethylmenaquinol 8 + S-Adenosyl-L-methionine => S-Adenosyl-L-homocysteine + H+ + Menaquinol 8 in the cytosol. S-adenosylmethione:2-demthylmenaquinole methyltransferase (menaquinone 8) (EC 2.1.1.163), encoded by k141_215_40.
- O-Succinylbenzoyl-CoA => CoA + 1,4-Dihydroxy-2-naphthoate in the cytosol. Naphthoate synthase (EC 4.1.3.36), encoded by k141_1183_118 or k141_1278_63.
- Glyceraldehyde 3-phosphate + H+ + Pyruvate => CO2 + 1-deoxy-D-xylulose 5-phosphate in the cytosol. 1-deoxy-D-xylulose 5-phosphate synthase (EC 2.2.1.7), encoded by k141_2020_126.
- 1-deoxy-D-xylulose 5-phosphate + H+ + NADPH => 2-C-methyl-D-erythritol 4-phosphate + NADP+ in the cytosol. 1-deoxy-D-xylulose reductoisomerase (EC 1.1.1.267), encoded by k141_1278_194.
- 2-C-methyl-D-erythritol 4-phosphate + CTP + H+ => 4-(cytidine 5'-diphospho)-2-C-methyl-D-erythritol + Diphosphate in the cytosol. 2-C-methyl-D-erythritol 4-phosphate cytidylyltransferase (EC 2.7.7.60), encoded by k141_1250_90 or k141_1250_91.
- 4-(cytidine 5'-diphospho)-2-C-methyl-D-erythritol + ATP => 2-phospho-4-(cytidine 5'-diphospho)-2-C-methyl-D-erythritol + ADP + H+ in the cytosol. 4-(cytidine 5'-diphospho)-2-C-methyl-D-erythritol kinase (EC 2.7.1.148), encoded by k141_345_45.
- 2-phospho-4-(cytidine 5'-diphospho)-2-C-methyl-D-erythritol => 2-C-methyl-D-erythritol 2,4-cyclodiphosphate + CMP in the cytosol. 2-C-methyl-D-erythritol 2,4-cyclodiphosphate synthase (EC 4.6.1.12), encoded by k141_1250_90.
- 2-C-methyl-D-erythritol 2,4-cyclodiphosphate + NADH => 1-hydroxy-2-methyl-2-(E)-butenyl 4-diphosphate + H2O + NAD+ in the cytosol. 2C-methyl-D-erythritol 2,4 cyclodiphosphate dehydratase, encoded by k141_2010_121.
- 1-hydroxy-2-methyl-2-(E)-butenyl 4-diphosphate + H+ + NADH => Dimethylallyl diphosphate + H2O + NAD+ in the cytosol. 1-hydroxy-2-methyl-2-(E)-butenyl 4-diphosphate reductase (dmpp) (EC 1.17.1.2), encoded by k141_1278_56 or k141_1497_44.
- Dimethylallyl diphosphate + Isopentenyl diphosphate => Geranyl diphosphate + Diphosphate in the cytosol. Dimethylallyltranstransferase (EC 2.5.1.1), encoded by k141_1856_81 or k141_2020_125.
- Geranyl diphosphate + Isopentenyl diphosphate => Farnesyl diphosphate + Diphosphate in the cytosol. Geranyltranstransferase (EC 2.5.1.10), encoded by k141_1278_195 or k141_1856_81 or k141_2020_125.
- Farnesyl diphosphate + 5 Isopentenyl diphosphate => All-trans-Octaprenyl diphosphate + 5 Diphosphate in the cytosol. Octaprenyl pyrophosphate synthase (EC 2.5.1.90), encoded by k141_1856_81.
- 4-Hydroxybenzoate + All-trans-Octaprenyl diphosphate => 3-Octaprenyl-4-hydroxybenzoate + Diphosphate in the cytosol. Hydroxybenzoate octaprenyltransferase (EC 2.5.1.39), encoded by k141_934_35.
- 3-Octaprenyl-4-hydroxybenzoate + H+ => 2-Octaprenylphenol + CO2 in the cytosol. Octaprenyl-hydroxybenzoate decarboxylase (EC 4.1.1.98), encoded by k141_1183_72 or k141_1250_83 or k141_215_48 or (k141_1183_72 and k141_215_48).
- 2-Octaprenylphenol + 0.5 O2 => 2-Octaprenyl-6-hydroxyphenol in the cytosol. 2-Octaprenylphenol hydroxylase, encoded by k141_215_42.
- 2-Octaprenylphenol + H+ + NADPH + O2 => 2-Octaprenyl-6-hydroxyphenol + H2O + NADP+ in the cytosol. 2-Octaprenylphenol hydroxylase (NADPH), encoded by k141_1250_264.
- Farnesyl diphosphate + 8 Isopentenyl diphosphate + H+ => 8 Diphosphate + Undecaprenyl diphosphate in the cytosol. Undecaprenyl diphosphate synthase (EC 2.5.1.31), encoded by k141_1278_195 or (k141_1278_195 and k141_1856_81).
- Isopentenyl diphosphate <=> Dimethylallyl diphosphate in the cytosol. Isopentenyl-diphosphate D-isomerase (EC 5.3.3.2), encoded by k141_1250_248 or k141_409_88.
- 1-hydroxy-2-methyl-2-(E)-butenyl 4-diphosphate + H+ + NADH => H2O + Isopentenyl diphosphate + NAD+ in the cytosol. 1-hydroxy-2-methyl-2-(E)-butenyl 4-diphosphate reductase (ipdp) (EC 1.17.1.2), encoded by k141_1278_56 or k141_1497_44.
- 1-deoxy-D-xylulose 5-phosphate + NAD+ + O-Phospho-4-hydroxy-L-threonine => CO2 + 2 H2O + H+ + NADH + Pyridoxine 5'-phosphate + Phosphate in the cytosol. Pyridoxine 5'-phosphate synthase, encoded by k141_1278_79 or (k141_1278_79 and k141_2010_170).
- O2 + Pyridoxine 5'-phosphate => Hydrogen peroxide + Pyridoxal 5'-phosphate in the cytosol. Pyridoxine 5'-phosphate oxidase (EC 1.4.3.5), encoded by k141_505_330.
- D-Alanine + Pyridoxal 5'-phosphate => Pyridoxamine 5'-phosphate + Pyruvate in the cytosol. D-alanine transaminase, encoded by k141_2010_157 or k141_629_13 or (k141_2010_157 and k141_629_13).
- H2O + O2 + Pyridoxamine 5'-phosphate => Hydrogen peroxide + Ammonium + Pyridoxal 5'-phosphate in the cytosol. Pyridoxamine 5'-phosphate oxidase (EC 1.4.3.5), encoded by k141_505_330.
- L-Alanine + Pyridoxal 5'-phosphate => Pyridoxamine 5'-phosphate + Pyruvate in the cytosol. Alanine transaminase, encoded by k141_2010_157 or k141_629_13 or (k141_2010_157 and k141_629_13).
- H2O + Pyridoxal 5'-phosphate => Phosphate + Pyridoxal in the cytosol. Pyridoxal 5-phosphate phosphatase (EC 3.1.3.74), encoded by k141_1086_68 or k141_2020_100 or k141_215_33 or k141_494_92.
- ATP + Pyridoxal => ADP + H+ + Pyridoxal 5'-phosphate in the cytosol. Pyridoxal kinase (EC 2.7.1.35), encoded by k141_2010_12 or k141_411_1 or k141_505_332.
- Glyceraldehyde 3-phosphate + L-Glutamine + D-Ribulose 5-phosphate <=> L-Glutamate + 3 H2O + H+ + Phosphate + Pyridoxal 5'-phosphate in the cytosol. Pyridoxal 5-phosphate synthase (EC 4.3.3.6), no gene assigned.
- H2O + Pyridoxine 5'-phosphate => Phosphate + Pyridoxine in the cytosol. Pyridoxine 5-phosphate phosphatase (EC 3.1.3.74), encoded by k141_494_92.
- ATP + Pyridoxine => ADP + H+ + Pyridoxine 5'-phosphate in the cytosol. Pyridoxine kinase (EC 2.7.1.35), encoded by k141_2010_12 or k141_411_1 or k141_505_332.
- ATP + L-Cysteine + 1-deoxy-D-xylulose 5-phosphate + L-Tyrosine => 4-Hydroxy-benzyl alcohol + 4-Methyl-5-(2-phosphoethyl)-thiazole + L-Alanine + AMP + CO2 + H2O + H+ + Diphosphate in the cytosol. Thiazole phosphate synthesis, encoded by k141_1242_17 or k141_2010_136 or k141_2020_131 or k141_505_289 or k141_629_63 or (k141_1242_15 and k141_2010_136) or (k141_1242_15 and k141_2020_123) or (k141_1242_15 and k141_505_289) or (k141_2010_136 and k141_629_63) or (k141_505_289 and k141_629_63) or (k141_1242_17 and k141_2010_136 and k141_2020_123) or (k141_1242_15 and k141_1242_17 and k141_1242_18 and k141_2010_136 and k141_2020_123) or (k141_1242_15 and k141_1242_17 and k141_1242_18 and k141_2020_122 and k141_2020_123) or (k141_1242_15 and k141_1242_16 and k141_1242_17 and k141_1242_18 and k141_2010_136 and k141_2020_123).
- 2-Methyl-4-amino-5-hydroxymethylpyrimidine diphosphate + 4-Methyl-5-(2-phosphoethyl)-thiazole + H+ => Diphosphate + Thiamin monophosphate in the cytosol. Thiamine-phosphate diphosphorylase (EC 2.5.1.3), encoded by k141_1087_149 or k141_1242_14.
- ATP + Thiamin monophosphate => ADP + Thiamine diphosphate in the cytosol. Thiamine-phosphate kinase (EC 2.7.4.16), encoded by k141_2020_123 or k141_2020_131.
- H2O + Thiamine diphosphate => H+ + Phosphate + Thiamin monophosphate in the cytosol. Thiamin pyrophosphatase (EC 3.6.1.-, 3.6.1.15), encoded by k141_1250_319 or k141_410_108.
- L-Cysteine + Dethiobiotin <=> L-Alanine + Biotin + 2 H+ in the cytosol. Biotin synthase (ala-L producing), encoded by k141_494_27.
- Dethiobiotin + 2 Sulfur <=> Biotin + Hydrogen sulfide in the cytosol. Biotin synthase (EC 2.8.1.6), encoded by k141_494_27.
- 2-Oxoglutarate + H+ + Isochorismate => 2-succinyl-5-enolpyruvyl-6-hydroxy-3-cyclohexene-1-carboxylate + CO2 in the cytosol. 2-succinyl-5-enolpyruvyl-6-hydroxy-3-cyclohexene-1-carboxylate synthase (EC 2.2.1.9), encoded by k141_1183_116.
- 2-succinyl-5-enolpyruvyl-6-hydroxy-3-cyclohexene-1-carboxylate => 2-Succinyl-6-hydroxy-2,4-cyclohexadiene-1-carboxylate + Pyruvate in the cytosol. 2-succinyl-6-hydroxy-2,4-cyclohexadiene 1-carboxylate synthase (EC 4.2.99.20), encoded by k141_1183_116 or k141_1183_117 or k141_470_1.
- H2O + O-Phospho-4-hydroxy-L-threonine => 4-Hydroxy-L-threonine + Phosphate in the cytosol. 4-Hydroxy-L-threonine synthase (EC 4.2.3.1), encoded by k141_1278_32.
- 4-Hydroxy-L-threonine + ATP => ADP + H+ + O-Phospho-4-hydroxy-L-threonine in the cytosol. 4-Hydroxy-L-threonine kinase (EC 2.7.1), encoded by k141_1278_31.
- Chorismate + L-Glutamine => 4-amino-4-deoxychorismate + L-Glutamate in the cytosol. 4-amino-4-deoxychorismate synthase (EC 2.6.1.85), encoded by k141_505_159 or k141_929_173 or (k141_505_159 and k141_929_173).
- 4-amino-4-deoxychorismate => 4-Aminobenzoate + H+ + Pyruvate in the cytosol. 4-aminobenzoate synthase (EC 4.1.3.38), encoded by k141_410_70 or k141_410_71 or k141_505_159 or k141_929_173 or k141_934_34.
- Adenosyl cobinamide + ATP => Adenosyl cobinamide phosphate + ADP + H+ in the cytosol. Adenosyl cobinamide kinase (EC 2.7.1.156), encoded by k141_1087_234 or k141_410_80.
- 5-amino-1-(5-phospho-D-ribosyl)imidazole + H2O + NAD+ => 4-Amino-2-methyl-5-phosphomethylpyrimidine + 2 Formate + 3 H+ + NADH in the cytosol. 4-amino-2-methyl-5-phosphomethylpyrimidine synthetase, encoded by k141_1242_13.
- 4-Amino-2-methyl-5-phosphomethylpyrimidine + ATP => 2-Methyl-4-amino-5-hydroxymethylpyrimidine diphosphate + ADP in the cytosol. Phosphomethylpyrimidine kinase (EC 2.7.4.7), encoded by k141_1087_149.
- 2-Methyl-4-amino-5-hydroxymethylpyrimidine diphosphate + H2O => 4-Amino-2-methyl-5-phosphomethylpyrimidine + H+ + Phosphate in the cytosol. 2-Methyl-4-amino-5-hydroxymethylpyrimidine diphosphatase, encoded by k141_2020_100 or k141_410_108.
- L-Aspartate + H+ => Beta-Alanine + CO2 in the cytosol. Aspartate 1-decarboxylase (EC 4.1.1.11, 4.1.1.15), encoded by k141_1278_154 or k141_254_1.
- Beta-Alanine + ATP + (R)-Pantoate => AMP + H+ + (R)-Pantothenate + Diphosphate in the cytosol. Pantothenate synthase (EC 6.3.2.1), encoded by k141_1278_157.
- ATP + (R)-Pantothenate => D-4'-Phosphopantothenate + ADP + H+ in the cytosol. Pantothenate kinase (EC 2.7.1.33), encoded by k141_62_3.
- D-4'-Phosphopantothenate + CTP + L-Cysteine => N-((R)-4-Phosphopantothenoyl)-L-cysteine + CMP + H+ + Diphosphate in the cytosol. Phosphopantothenate-cysteine ligase (EC 6.3.2.5), encoded by k141_409_57.
- N-((R)-4-Phosphopantothenoyl)-L-cysteine + H+ => CO2 + Pantetheine 4'-phosphate in the cytosol. Phosphopantothenoylcysteine decarboxylase (EC 4.1.1.36), encoded by k141_409_57.
- ATP + H+ + Pantetheine 4'-phosphate => Dephospho-CoA + Diphosphate in the cytosol. Pantetheine-phosphate adenylyltransferase (EC 2.7.7.3), encoded by k141_409_62.
- ATP + Dephospho-CoA => ADP + CoA + H+ in the cytosol. Dephospho-CoA kinase (EC 2.7.1.24), encoded by k141_1278_127.
- L-Aspartate + Ubiquinone-8 => H+ + Iminoaspartate + Ubiquinol-8 in the cytosol. L-aspartate oxidase, encoded by k141_2010_180.
- L-Aspartate + Fumarate => H+ + Iminoaspartate + Succinate in the cytosol. L-aspartate oxidase (EC 1.5.99), encoded by k141_2010_180.
- L-Aspartate + O2 => Hydrogen peroxide + H+ + Iminoaspartate in the cytosol. L-aspartate oxidase (EC 1.4.3.16), encoded by k141_2010_180.
- S-Adenosyl-L-methionine + Dethiobiotin + Sulfur => Biotin + 5'-Deoxyadenosine + H+ + L-Methionine in the cytosol. Biotin synthase (EC 2.8.1.6), encoded by k141_494_27.
- Chorismate => 4-Hydroxybenzoate + Pyruvate in the cytosol. Chorismate pyruvate lyase (EC 4.1.3.40), encoded by k141_410_70 or k141_934_34.
- ATP + Cob-I-yrinate-a-c-diamide + H+ <=> Adenosyl-cobyrinate-a-c-diamide + Inorganic triphosphate in the cytosol. Cob I yrinate a c diamide adenosyltransferase 1, encoded by k141_345_105.
- ATP + Cob-I-yrinate-a-c-diamide + H2O => Adenosyl-cobyrinate-a-c-diamide + Phosphate + Diphosphate in the cytosol. Cob I yrinate a c diamide adenosyltransferase 2, encoded by k141_2010_60.
- D-Ribulose 5-phosphate => 3,4-dihydroxy-2-butanone 4-phosphate + Formate in the cytosol. 3,4-Dihydroxy-2-butanone-4-phosphate synthase (EC 4.1.99.12), encoded by k141_1250_435 or k141_345_114.
- 4-(1-D-Ribitylamino)-5-aminouracil + 3,4-dihydroxy-2-butanone 4-phosphate => 6,7-Dimethyl-8-(1-D-ribityl)lumazine + 2 H2O + Phosphate in the cytosol. Riboflavin synthase (EC 2.5.1.78, 2.5.1.9), encoded by k141_2020_133 or k141_505_305 or (k141_2020_133 and k141_505_305).
- 2 6,7-Dimethyl-8-(1-D-ribityl)lumazine => 4-(1-D-Ribitylamino)-5-aminouracil + Riboflavin C17H20N4O6 in the cytosol. Riboflavin synthase (EC 2.5.1.9), encoded by k141_2020_133 or k141_505_305 or (k141_2020_133 and k141_505_305).
- H+ + NADPH + Riboflavin C17H20N4O6 => NADP+ + Reduced riboflavin in the cytosol. Flavin reductase (EC 1.5.1.30, 1.5.1.41), encoded by k141_215_49 or (k141_1250_108 and k141_1250_109).
- H+ + NADH + Riboflavin C17H20N4O6 => NAD+ + Reduced riboflavin in the cytosol. Flavin reductase (NAD) (EC 1.5.1.36, 1.5.1.41), encoded by k141_215_49 or k141_728_57.
- ATP + Riboflavin C17H20N4O6 => ADP + FMN C17H19N4O9P + H+ in the cytosol. Riboflavin kinase (EC 2.7.1.26), encoded by k141_1278_52.
- ATP + FMN C17H19N4O9P + H+ => FAD + Diphosphate in the cytosol. FMN adenylyltransferase (EC 2.7.7.2), encoded by k141_1278_52.
- FMN C17H19N4O9P + H+ + NADH => Reduced FMN + NAD+ in the cytosol. FMN reductase (EC 1.5.1.-, 1.5.1.36, 1.5.1.39, 1.5.1.41, 1.5.1.42), encoded by k141_1285_55 or k141_215_49 or k141_412_71 or k141_728_57.
- FMN C17H19N4O9P + H+ + NADPH => Reduced FMN + NADP+ in the cytosol. FMN reductase (EC 1.5.1.-, 1.5.1.38, 1.5.1.39), encoded by k141_215_49 or k141_412_71 or (k141_1250_108 and k141_1250_109).
- 2,3-dihydroxybenzoylserine + H2O => 2,3-Dihydroxybenzoate + L-Serine in the cytosol. 2,3-dihydroxybenzoylserine hydrolase, no gene assigned.
- 2,3-Dihydro-2,3-dihydroxybenzoate + NAD+ <=> 2,3-Dihydroxybenzoate + H+ + NADH in the cytosol. 2,3-dihydro-2,3-dihydroxybenzoate dehydrogenase (EC 1.3.1.28), encoded by k141_1086_135 or k141_410_67.
- 2,3-Dihydroxybenzoate + ATP + H+ => (2,3-Dihydroxybenzoyl)adenylate + Diphosphate in the cytosol. 2,3-dihydroxybenzoate adenylate synthase (EC 2.7.7.58), encoded by k141_1086_137.
- 3 (2,3-Dihydroxybenzoyl)adenylate + 3 L-seryl-AMP => 6 AMP + Enterochelin + 10 H+ in the cytosol. Enterochelin synthase, encoded by k141_1086_149.
- ATP + H+ + L-Serine <=> Diphosphate + L-seryl-AMP in the cytosol. (L-seryl)adenylate synthase, encoded by k141_1086_145.
- Dihydromonapterin + H+ + NADPH => NADP+ + Tetrahydromonapterin in the cytosol. Dihydromonapterin reductase, encoded by k141_505_363.
- 2 S-Adenosyl-L-methionine + Dethiobiotin + Sulfur => Biotin + 2 5'-Deoxyadenosine + 2 L-Methionine in the cytosol. DTBTST, encoded by k141_494_27.
- ATP + 1-deoxy-D-xylulose => ADP + 1-deoxy-D-xylulose 5-phosphate + H+ in the cytosol. 1-Deoxy-D-xylulose kinase (EC 2.7.1), encoded by k141_409_129.
- D-Erythrose 4-phosphate + H2O + NAD+ <=> 4-Phospho-D-erythronate + 2 H+ + NADH in the cytosol. Erythrose 4-phosphate dehydrogenase (EC 1.2.1.72), encoded by k141_1250_288 or k141_505_191.
- 4-Phospho-D-erythronate + NAD+ <=> H+ + NADH + 2-Oxo-3-hydroxy-4-phosphobutanoate in the cytosol. Erythronate 4-phosphate (4per) dehydrogenase (EC 1.1.1.290), encoded by k141_1183_63 or k141_1250_270.
- FAD + H+ + NADH => FADH2 + NAD+ in the cytosol. FAD reductase (EC 1.5.1.36, 1.5.1.37, 1.5.1.45), encoded by k141_215_49.
- FAD + H+ + NADPH => FADH2 + NADP+ in the cytosol. FAD reductase (EC 1.5.1.30, 1.5.1.45), encoded by k141_1250_108 and k141_1250_109.
- ATP + GDP => AMP + H+ + Guanosine 3',5'-bis(diphosphate) in the cytosol. GDP diphosphokinase (EC 2.7.6.5), encoded by k141_1250_130 or k141_409_26.
- H2O + Guanosine 3',5'-bis(diphosphate) => GDP + Diphosphate in the cytosol. Guanosine-3',5'-bis(diphosphate) 3'-diphosphatase (EC 3.1.7.2), encoded by k141_1250_129 or k141_409_26.
- Reduced glutathione + H2O => Cys Gly + L-Glutamate in the periplasm. Glutathione hydralase (periplasmic) (EC 3.4.19.13), encoded by k141_929_89.
- GTP + H2O => 2-Amino-4-hydroxy-6-(erythro-1,2,3-trihydroxypropyl)dihydropteridine triphosphate + Formate + H+ in the cytosol. GTP cyclohydrolase I (EC 3.5.4.16), encoded by k141_1087_98 or k141_1278_165.
- 2-Amino-4-hydroxy-6-(erythro-1,2,3-trihydroxypropyl)dihydropteridine triphosphate + H2O => Dihydroneopterin monophosphate + H+ + Diphosphate in the cytosol. Dihydroneopterin triphosphate pyrophosphatase (EC 3.6.1.67), encoded by k141_1250_173 or k141_1278_124 or k141_2020_64 or k141_215_29 or k141_505_103 or k141_505_210.
- Dihydroneopterin monophosphate + H2O => Dihydroneopterin + Phosphate in the cytosol. Dihydroneopterin monophosphate dephosphorylase (EC 3.6.1.-), encoded by k141_1250_173 or k141_2020_165 or k141_2020_64 or k141_215_29 or k141_505_103 or k141_929_28.
- Dihydroneopterin <=> 6-hydroxymethyl dihydropterin + Glycolaldehyde in the cytosol. Dihydroneopterin aldolase reversible (EC 4.1.2.25), encoded by k141_1250_446 or k141_1285_81.
- 6-hydroxymethyl dihydropterin + ATP => 6-hydroxymethyl-dihydropterin pyrophosphate + AMP + H+ in the cytosol. 6-hydroxymethyl-dihydropterin pyrophosphokinase (EC 2.7.6.3), encoded by k141_1278_165 or k141_1856_91.
- GTP + 3 H2O => 2,5-Diamino-6-(ribosylamino)-4-(3H)-pyrimidinone 5'-phosphate + Formate + 2 H+ + Diphosphate in the cytosol. GTP cyclohydrolase II (25drapp) (EC 3.5.4.25), encoded by k141_1250_435 or k141_345_114.
- 2,5-Diamino-6-(ribosylamino)-4-(3H)-pyrimidinone 5'-phosphate + H2O + H+ => 5-Amino-6-(5'-phosphoribosylamino)uracil + Ammonium in the cytosol. Diaminohydroxyphosphoribosylaminopryrimidine deaminase (25drapp) (EC 3.5.4.26), encoded by k141_2020_134.
- 5-Amino-6-(5'-phosphoribosylamino)uracil + H+ + NADPH => 5-Amino-6-(5'-phosphoribitylamino)uracil + NADP+ in the cytosol. 5-amino-6-(5-phosphoribosylamino)uracil reductase (EC 1.1.1.193), encoded by k141_2020_134.
- 5-Amino-6-(5'-phosphoribitylamino)uracil + H2O => 4-(1-D-Ribitylamino)-5-aminouracil + Phosphate in the cytosol. Pyrimidine phosphatase (EC 3.1.3.-, 3.1.3.104), encoded by k141_2020_133 or k141_215_19 or k141_629_43 or k141_934_5.
- ATP + GTP => AMP + Guanosine 3'-diphosphate 5'-triphosphate + H+ in the cytosol. GTP diphosphokinase (EC 2.7.6.5), encoded by k141_1250_130 or k141_409_26.
- Guanosine 3'-diphosphate 5'-triphosphate + H2O => GTP + Diphosphate in the cytosol. Guanosine 3'-diphosphate 5'-triphosphate 3'-diphosphatase (EC 3.1.7.2), encoded by k141_1250_129 or k141_409_26.
- Guanosine 3'-diphosphate 5'-triphosphate + H2O => H+ + Phosphate + Guanosine 3',5'-bis(diphosphate) in the cytosol. Guanosine-5'-triphosphate,3'-diphosphate diphosphatase (EC 3.6.1.11, 3.6.1.40), encoded by k141_2010_104 or k141_510_19.
- 4-Methyl-5-(2-hydroxyethyl)-thiazole + ATP => 4-Methyl-5-(2-phosphoethyl)-thiazole + ADP + H+ in the cytosol. Hydroxyethylthiazole kinase (EC 2.7.1.50), encoded by k141_1087_148 or k141_2020_122 or k141_47_1.
- 4-Amino-5-hydroxymethyl-2-methylpyrimidine + ATP => 4-Amino-2-methyl-5-phosphomethylpyrimidine + ADP + H+ in the cytosol. Hydroxymethylpyrimidine kinase (ATP) (EC 2.7.1.49), encoded by k141_1087_149 or k141_2010_12 or k141_2010_7 or k141_505_332.
- Chorismate <=> Isochorismate in the cytosol. Isochorismate synthase (EC 5.4.4.2), encoded by k141_1086_138 or k141_1183_115.
- H2O + Isochorismate => 2,3-Dihydro-2,3-dihydroxybenzoate + Pyruvate in the cytosol. Isochorismatase (EC 3.3.2.1), encoded by k141_1086_136.
- ATP + Lipoate + H+ => Lipoyl-AMP + Diphosphate in the cytosol. Lipoate-ATP adenylate transferase (EC 2.7.7.63, 6.3.1.20), encoded by k141_1278_8.
- Lipoyl-AMP => AMP + Lipoate (protein bound) in the cytosol. Lipoyl-adenylate protein ligase, encoded by k141_1278_8.
- ATP + L-Threonine => ADP + H+ + L-Threonine O-3-phosphate in the cytosol. L threonine kinase (EC 2.7.1.177), encoded by k141_1278_10.
- H+ + L-Threonine O-3-phosphate => D-1-Aminopropan-2-ol O-phosphate + CO2 in the cytosol. L threonine phosphate decarboxylase (EC 4.1.1.81), encoded by k141_1087_221.
- 3-Methyl-2-oxobutanoate + H2O + 5,10-Methylenetetrahydrofolate => 2-Dehydropantoate + 5,6,7,8-Tetrahydrofolate in the cytosol. 3-methyl-2-oxobutanoate hydroxymethyltransferase (EC 2.1.2.11), encoded by k141_1278_158.
- 2-Dehydropantoate + H+ + NADPH => NADP+ + (R)-Pantoate in the cytosol. 2-dehydropantoate 2-reductase (EC 1.1.1.169), encoded by k141_2020_121 or k141_510_23.
- H2O + NAD+ => AMP + 2 H+ + NMN in the cytosol. NAD diphosphatase (EC 3.6.1.22, 3.6.1.9), encoded by k141_1242_11 or k141_2010_5 or k141_962_2.
- ATP + H+ + NMN => NAD+ + Diphosphate in the cytosol. Nicotinamide-nucleotide adenylyltransferase (EC 2.7.7.1, 2.7.7.18), encoded by k141_1086_93 or k141_1278_12.
- H2O + NMN => Ammonium + Nicotinate D-ribonucleotide in the cytosol. Nicotinamide-nucleotide amidase (EC 3.5.1.42), encoded by k141_1250_43.
- H2O + NMN => H+ + Nicotinamide + Alpha-D-Ribose 5-phosphate in the cytosol. NMN nucleosidase (EC 3.2.2.14), encoded by k141_1086_81.
- H2O + Nicotinamide => Nicotinate + Ammonium in the cytosol. Nicotinamidase (EC 3.5.1.19), encoded by k141_412_13 or k141_505_202.
- ATP + H2O + Nicotinate + 5-Phospho-alpha-D-ribose 1-diphosphate => ADP + Nicotinate D-ribonucleotide + Phosphate + Diphosphate in the cytosol. Nicotinic acid mononucleotide pyrophosphorylase (EC 6.3.4.21), encoded by k141_1497_64.
- ATP + NAD+ => ADP + H+ + NADP+ in the cytosol. NAD kinase (EC 2.7.1.23), encoded by k141_1021_36.
- ATP + Deamino-NAD+ + Ammonium => AMP + H+ + NAD+ + Diphosphate in the cytosol. NAD synthase (nh3) (EC 6.3.1.5, 6.3.5.1), encoded by k141_505_229.
- H2O + NMN => Phosphate + N Ribosylnicotinamide in the extracellular space. Nmn hydrolysis (EC 3.1.3.-, 3.1.3.5), encoded by k141_1250_110.
- ATP + Pyridoxamine => ADP + H+ + Pyridoxamine 5'-phosphate in the cytosol. Pyridoxamine kinase (EC 2.7.1.35), encoded by k141_2010_12 or k141_411_1 or k141_505_332.
- ATP + N Ribosylnicotinamide => ADP + H+ + NMN in the cytosol. Ribosylnicotinamide kinase (EC 2.7.1.22), encoded by k141_1278_12.
- ATP + Thiamin => ADP + H+ + Thiamin monophosphate in the cytosol. Thiamine kinase (EC 2.7.1.89), encoded by k141_410_80.
- S-Adenosyl-L-methionine + NADPH + L-Tyrosine => P-Cresol + 5'-Deoxyadenosine + Dehydroglycine + H+ + L-Methionine + NADP+ in the cytosol. Tyrosine lyase (EC 4.1.99.19), encoded by k141_1242_17.
- FADH2 + 2 Iron (Fe3+) => FAD + 2 Fe2+ + 2 H+ in the cytosol. Fe(III) reduction, encoded by k141_215_49.
- [3Fe-4S] damaged iron-sulfur cluster + Fe2+ => [4Fe-4S] iron-sulfur cluster in the cytosol. Iron-sulfur cluster repair, encoded by k141_1625_7.
- 2 [4Fe-4S] iron-sulfur cluster + 2 H+ + 2 Nitric oxide => 2 [3Fe-4S] damaged iron-sulfur cluster + 2 Iron (Fe3+) + H2O + Nitrous oxide in the cytosol. Iron-sulfur cluster damage (nitrous oxide, spontaneous), spontaneous (no gene).

Subsystem: Cofactor and Prosthetic Group Biosynthesis